AGORA2 Bradyrhizobium yuanmingense CCBAU 25021: Purine synthesis
Organism: Bradyrhizobium yuanmingense CCBAU 25021
11 reactions and 13 genes.

1. adenylsuccinate lyase (ADSL1r), EC 4.3.2.2
   N6-(1,2-Dicarboxyethyl)-AMP ⇌ AMP + Fumarate  (cytosol)
   Genes: IC68_RS25420

2. adenylosuccinate lyase (ADSL2r), EC 4.3.2.2
   (S)-2-[5-Amino-1-(5-phospho-D-ribosyl)imidazole-4-carboxamido]succinate ⇌ 5-Amino-1-(5-Phospho-D-ribosyl)imidazole-4-carboxamide + Fumarate  (cytosol)
   Genes: IC68_RS25420

3. Phosphoribosylaminoimidazolecarboxamide Formyltransferase (AICART), EC 2.1.2.3
   10-Formyltetrahydrofolate + 5-Amino-1-(5-Phospho-D-ribosyl)imidazole-4-carboxamide ⇌ 5-Formamido-1-(5-phospho-D-ribosyl)imidazole-4-carboxamide + 5,6,7,8-Tetrahydrofolate  (cytosol)
   Genes: IC68_RS12245 and IC68_RS12245

4. IMP Cyclohydrolase (IMPC), EC 2.1.2.3, 3.5.4.10
   H2O + IMP ⇌ 5-Formamido-1-(5-phospho-D-ribosyl)imidazole-4-carboxamide  (cytosol)
   Genes: IC68_RS12245 and IC68_RS12245

5. Glutamine Phosphoribosyldiphosphate Amidotransferase (GLUPRT), EC 2.4.2.14
   L-glutamine + H2O + 5-Phospho-alpha-D-ribose 1-diphosphate → L-glutamate + Diphosphate + 5-Phospho-beta-D-ribosylamine  (cytosol)
   Genes: IC68_RS06370

6. phosphoribosylglycinamide synthetase (PRAGS), EC 6.3.4.13
   ATP + Glycine + 5-Phospho-beta-D-ribosylamine → ADP + N1-(5-Phospho-D-ribosyl)glycinamide + H+ + phosphate  (cytosol)
   Genes: IC68_RS22750

7. phosphoribosylglycinamide formyltransferase, irreversible (GARFTi), EC 2.1.2.2
   10-Formyltetrahydrofolate + N1-(5-Phospho-D-ribosyl)glycinamide → N2-Formyl-N1-(5-phospho-D-ribosyl)glycinamide + H+ + 5,6,7,8-Tetrahydrofolate  (cytosol)
   Genes: IC68_RS06735

8. Phosphoribosylformylglycinamidine Synthase (PRFGS), EC 6.3.5.3
   ATP + N2-Formyl-N1-(5-phospho-D-ribosyl)glycinamide + L-glutamine + H2O → ADP + 2-(Formamido)-N1-(5-phospho-D-ribosyl)acetamidine + L-glutamate + H+ + phosphate  (cytosol)
   Genes: IC68_RS25575 and IC68_RS25535 and IC68_RS25590

9. phosphoribosylaminoimidazole synthase (PRAIS), EC 6.3.3.1
   ATP + 2-(Formamido)-N1-(5-phospho-D-ribosyl)acetamidine → ADP + 5-amino-1-(5-phospho-D-ribosyl)imidazole + 2 H+ + phosphate  (cytosol)
   Genes: IC68_RS06730

10. Phosphoribosylaminoimidazole carboxylase (AIRC4), EC 4.1.1.21
   5-amino-1-(5-phospho-D-ribosyl)imidazole + ATP + Bicarbonate → 5-amino-1-(5-phospho-D-ribosyl)imidazole-4-carboxylate + ADP + H+ + phosphate  (cytosol)
   Genes: IC68_RS04415 and IC68_RS04420

11. phosphoribosylaminoimidazolesuccinocarboxamide synthase (PRASCSi), EC 6.3.2.6
   5-amino-1-(5-phospho-D-ribosyl)imidazole-4-carboxylate + L-aspartate + ATP → (S)-2-[5-Amino-1-(5-phospho-D-ribosyl)imidazole-4-carboxamido]succinate + ADP + H+ + phosphate  (cytosol)
   Genes: IC68_RS25595 or IC68_RS11750